Exchange and demand reactions in an organism or community that the file does not name (part 2 of 7)
Subsystem of modelKMX_Humantransferin (edkerk/pcSecYeastSpecies), a genome-scale metabolic model of an organism or community that the file does not name. It holds 10906 reactions.

Boundary reactions, cytoplasm, leaves the system: r 0759 1 complex; r 0759 2 complex; r 0760 1 complex; r 0760 2 complex; r 0761 1 fwd complex; r 0761 1 rvs complex; r 0761 2 fwd complex; r 0761 2 rvs complex; r 0762 complex; r 0763 complex; r 0764 complex; r 0765 complex; r 0766 fwd complex; r 0766 rvs complex; r 0767 complex; r 0768 fwd complex; r 0768 rvs complex; r 0769 fwd complex; r 0769 rvs complex; r 0770 complex; r 0771 fwd complex; r 0771 rvs complex; r 0772 fwd complex; r 0772 rvs complex; r 0773 fwd complex; r 0773 rvs complex; r 0774 1 fwd complex; r 0774 1 rvs complex; r 0774 2 fwd complex; r 0774 2 rvs complex; r 0774 3 fwd complex; r 0774 3 rvs complex; r 0774 4 fwd complex; r 0774 4 rvs complex; r 0774 5 fwd complex; r 0774 5 rvs complex; r 0775 fwd complex; r 0775 rvs complex; r 0776 1 fwd complex; r 0776 1 rvs complex; r 0776 2 fwd complex; r 0776 2 rvs complex; r 0776 3 fwd complex; r 0776 3 rvs complex; r 0776 4 fwd complex; r 0776 4 rvs complex; r 0776 5 fwd complex; r 0776 5 rvs complex; r 0777 1 fwd complex; r 0777 1 rvs complex; r 0777 2 fwd complex; r 0777 2 rvs complex; r 0777 3 fwd complex; r 0777 3 rvs complex; r 0777 4 fwd complex; r 0777 4 rvs complex; r 0777 5 fwd complex; r 0777 5 rvs complex; r 0778 1 fwd complex; r 0778 1 rvs complex; r 0778 2 fwd complex; r 0778 2 rvs complex; r 0778 3 fwd complex; r 0778 3 rvs complex; r 0778 4 fwd complex; r 0778 4 rvs complex; r 0778 5 fwd complex; r 0778 5 rvs complex; r 0779 1 fwd complex; r 0779 1 rvs complex; r 0779 2 fwd complex; r 0779 2 rvs complex; r 0779 3 fwd complex; r 0779 3 rvs complex; r 0779 4 fwd complex; r 0779 4 rvs complex; r 0779 5 fwd complex; r 0779 5 rvs complex; r 0780 1 fwd complex; r 0780 1 rvs complex; r 0780 2 fwd complex; r 0780 2 rvs complex; r 0780 3 fwd complex; r 0780 3 rvs complex; r 0780 4 fwd complex; r 0780 4 rvs complex; r 0780 5 fwd complex; r 0780 5 rvs complex; r 0781 1 fwd complex; r 0781 1 rvs complex; r 0781 2 fwd complex; r 0781 2 rvs complex; r 0781 3 fwd complex; r 0781 3 rvs complex; r 0781 4 fwd complex; r 0781 4 rvs complex; r 0781 5 fwd complex; r 0781 5 rvs complex; r 0782 1 fwd complex; r 0782 1 rvs complex; r 0782 2 fwd complex; r 0782 2 rvs complex; r 0782 3 fwd complex; r 0782 3 rvs complex; r 0782 4 fwd complex; r 0782 4 rvs complex; r 0782 5 fwd complex; r 0782 5 rvs complex; r 0783 1 fwd complex; r 0783 1 rvs complex; r 0783 2 fwd complex; r 0783 2 rvs complex; r 0783 3 fwd complex; r 0783 3 rvs complex; r 0783 4 fwd complex; r 0783 4 rvs complex; r 0783 5 fwd complex; r 0783 5 rvs complex; r 0784 fwd complex; r 0784 rvs complex; r 0785 1 fwd complex; r 0785 1 rvs complex; r 0785 2 fwd complex; r 0785 2 rvs complex; r 0785 3 fwd complex; r 0785 3 rvs complex; r 0785 4 fwd complex; r 0785 4 rvs complex; r 0785 5 fwd complex; r 0785 5 rvs complex; r 0785 6 fwd complex; r 0785 6 rvs complex; r 0785 7 fwd complex; r 0785 7 rvs complex; r 0786 1 fwd complex; r 0786 1 rvs complex; r 0786 2 fwd complex; r 0786 2 rvs complex; r 0786 3 fwd complex; r 0786 3 rvs complex; r 0786 4 fwd complex; r 0786 4 rvs complex; r 0786 5 fwd complex; r 0786 5 rvs complex; r 0787 1 fwd complex; r 0787 1 rvs complex; r 0787 2 fwd complex; r 0787 2 rvs complex; r 0787 3 fwd complex; r 0787 3 rvs complex.

Boundary reactions, cytoplasm, leaves the system: r 0787 4 fwd complex; r 0787 4 rvs complex; r 0787 5 fwd complex; r 0787 5 rvs complex; r 0788 1 fwd complex; r 0788 1 rvs complex; r 0788 2 fwd complex; r 0788 2 rvs complex; r 0788 3 fwd complex; r 0788 3 rvs complex; r 0788 4 fwd complex; r 0788 4 rvs complex; r 0788 5 fwd complex; r 0788 5 rvs complex; r 0789 1 fwd complex; r 0789 1 rvs complex; r 0789 2 fwd complex; r 0789 2 rvs complex; r 0789 3 fwd complex; r 0789 3 rvs complex; r 0789 4 fwd complex; r 0789 4 rvs complex; r 0789 5 fwd complex; r 0789 5 rvs complex; r 0790 1 fwd complex; r 0790 1 rvs complex; r 0790 2 fwd complex; r 0790 2 rvs complex; r 0790 3 fwd complex; r 0790 3 rvs complex; r 0790 4 fwd complex; r 0790 4 rvs complex; r 0790 5 fwd complex; r 0790 5 rvs complex; r 0791 1 fwd complex; r 0791 1 rvs complex; r 0791 2 fwd complex; r 0791 2 rvs complex; r 0791 3 fwd complex; r 0791 3 rvs complex; r 0791 4 fwd complex; r 0791 4 rvs complex; r 0791 5 fwd complex; r 0791 5 rvs complex; r 0792 1 fwd complex; r 0792 1 rvs complex; r 0792 2 fwd complex; r 0792 2 rvs complex; r 0792 3 fwd complex; r 0792 3 rvs complex; r 0792 4 fwd complex; r 0792 4 rvs complex; r 0792 5 fwd complex; r 0792 5 rvs complex; r 0793 1 fwd complex; r 0793 1 rvs complex; r 0793 2 fwd complex; r 0793 2 rvs complex; r 0793 3 fwd complex; r 0793 3 rvs complex; r 0793 4 fwd complex; r 0793 4 rvs complex; r 0793 5 fwd complex; r 0793 5 rvs complex; r 0794 1 fwd complex; r 0794 1 rvs complex; r 0794 2 fwd complex; r 0794 2 rvs complex; r 0794 3 fwd complex; r 0794 3 rvs complex; r 0794 4 fwd complex; r 0794 4 rvs complex; r 0794 5 fwd complex; r 0794 5 rvs complex; r 0795 1 fwd complex; r 0795 1 rvs complex; r 0795 2 fwd complex; r 0795 2 rvs complex; r 0795 3 fwd complex; r 0795 3 rvs complex; r 0795 4 fwd complex; r 0795 4 rvs complex; r 0795 5 fwd complex; r 0795 5 rvs complex; r 0796 1 fwd complex; r 0796 1 rvs complex; r 0796 2 fwd complex; r 0796 2 rvs complex; r 0796 3 fwd complex; r 0796 3 rvs complex; r 0796 4 fwd complex; r 0796 4 rvs complex; r 0796 5 fwd complex; r 0796 5 rvs complex; r 0797 1 fwd complex; r 0797 1 rvs complex; r 0797 2 fwd complex; r 0797 2 rvs complex; r 0797 3 fwd complex; r 0797 3 rvs complex; r 0797 4 fwd complex; r 0797 4 rvs complex; r 0797 5 fwd complex; r 0797 5 rvs complex; r 0798 1 complex; r 0798 2 complex; r 0798 3 complex; r 0798 4 complex; r 0799 complex; r 0800 1 fwd complex; r 0800 1 rvs complex; r 0800 2 fwd complex; r 0800 2 rvs complex; r 0800 3 fwd complex; r 0800 3 rvs complex; r 0800 4 fwd complex; r 0800 4 rvs complex; r 0801 1 fwd complex; r 0801 1 rvs complex; r 0801 2 fwd complex; r 0801 2 rvs complex; r 0801 3 fwd complex; r 0801 3 rvs complex; r 0801 4 fwd complex; r 0801 4 rvs complex; r 0801 5 fwd complex; r 0801 5 rvs complex; r 0802 1 fwd complex; r 0802 1 rvs complex; r 0802 2 fwd complex; r 0802 2 rvs complex; r 0802 3 fwd complex; r 0802 3 rvs complex; r 0802 4 fwd complex; r 0802 4 rvs complex; r 0802 5 fwd complex; r 0802 5 rvs complex; r 0803 1 fwd complex; r 0803 1 rvs complex; r 0803 2 fwd complex; r 0803 2 rvs complex; r 0803 3 fwd complex; r 0803 3 rvs complex; r 0803 4 fwd complex; r 0803 4 rvs complex; r 0803 5 fwd complex; r 0803 5 rvs complex; r 0804 1 fwd complex; r 0804 1 rvs complex; r 0804 2 fwd complex.

Boundary reactions, cytoplasm, leaves the system: r 0804 2 rvs complex; r 0804 3 fwd complex; r 0804 3 rvs complex; r 0804 4 fwd complex; r 0804 4 rvs complex; r 0804 5 fwd complex; r 0804 5 rvs complex; r 0805 complex; r 0806 complex; r 0807 1 complex; r 0807 2 complex; r 0807 3 complex; r 0807 4 complex; r 0808 fwd complex; r 0808 rvs complex; r 0809 fwd complex; r 0809 rvs complex; r 0810 1 fwd complex; r 0810 1 rvs complex; r 0810 2 fwd complex; r 0810 2 rvs complex; r 0811 1 complex; r 0811 2 complex; r 0812 complex; r 0813 complex; r 0814 complex; r 0815 complex; r 0816 complex; r 0817 complex; r 0818 complex; r 0819 complex; r 0820 complex; r 0821 complex; r 0822 complex; r 0823 1 fwd complex; r 0823 1 rvs complex; r 0823 2 fwd complex; r 0823 2 rvs complex; r 0824 1 complex; r 0824 2 complex; r 0825 complex; r 0826 complex; r 0827 fwd complex; r 0827 rvs complex; r 0828 complex; r 0829 fwd complex; r 0829 rvs complex; r 0830 complex; r 0831 complex; r 0832 1 fwd complex; r 0832 1 rvs complex; r 0832 2 fwd complex; r 0832 2 rvs complex; r 0833 complex; r 0834 1 complex; r 0834 2 complex; r 0834 3 complex; r 0834 4 complex; r 0834 5 complex; r 0835 1 complex; r 0835 2 complex; r 0835 3 complex; r 0835 4 complex; r 0836 complex; r 0837 complex; r 0838 1 complex; r 0838 2 complex; r 0838 3 complex; r 0838 4 complex; r 0838 5 complex; r 0839 fwd complex; r 0839 rvs complex; r 0840 fwd complex; r 0840 rvs complex; r 0841 complex; r 0842 fwd complex; r 0842 rvs complex; r 0843 fwd complex; r 0843 rvs complex; r 0844 complex; r 0845 complex; r 0846 complex; r 0847 complex; r 0848 fwd complex; r 0848 rvs complex; r 0849 1 complex; r 0849 2 complex; r 0850 1 complex; r 0850 2 complex; r 0851 complex; r 0852 complex; r 0853 fwd complex; r 0853 rvs complex; r 0854 1 complex; r 0854 2 complex; r 0855 1 complex; r 0855 2 complex; r 0855 3 complex; r 0856 1 complex; r 0856 2 complex; r 0856 3 complex; r 0857 1 complex; r 0857 2 complex; r 0857 3 complex; r 0858 1 fwd complex; r 0858 1 rvs complex; r 0858 2 fwd complex; r 0858 2 rvs complex; r 0859 1 complex; r 0859 2 complex; r 0860 fwd complex; r 0860 rvs complex; r 0861 1 complex; r 0861 2 complex; r 0862 1 complex; r 0862 2 complex; r 0863 complex; r 0864 complex; r 0865 complex; r 0866 fwd complex; r 0866 rvs complex; r 0867 complex; r 0868 complex; r 0869 complex; r 0870 complex; r 0871 complex; r 0872 complex; r 0873 fwd complex; r 0873 rvs complex; r 0874 fwd complex; r 0874 rvs complex; r 0875 fwd complex; r 0875 rvs complex; r 0876 fwd complex; r 0876 rvs complex; r 0877 fwd complex; r 0877 rvs complex; r 0878 fwd complex; r 0878 rvs complex; r 0879 fwd complex; r 0879 rvs complex; r 0880 fwd complex; r 0880 rvs complex; r 0881 fwd complex; r 0881 rvs complex; r 0882 fwd complex; r 0882 rvs complex; r 0883 fwd complex; r 0883 rvs complex; r 0884 fwd complex.

Boundary reactions, cytoplasm, leaves the system: r 0884 rvs complex; r 0885 fwd complex; r 0885 rvs complex; r 0886 fwd complex; r 0886 rvs complex; r 0887 fwd complex; r 0887 rvs complex; r 0888 fwd complex; r 0888 rvs complex; r 0889 fwd complex; r 0889 rvs complex; r 0890 fwd complex; r 0890 rvs complex; r 0891 fwd complex; r 0891 rvs complex; r 0892 fwd complex; r 0892 rvs complex; r 0893 fwd complex; r 0893 rvs complex; r 0894 fwd complex; r 0894 rvs complex; r 0895 fwd complex; r 0895 rvs complex; r 0896 fwd complex; r 0896 rvs complex; r 0897 fwd complex; r 0897 rvs complex; r 0898 1 fwd complex; r 0898 1 rvs complex; r 0898 2 fwd complex; r 0898 2 rvs complex; r 0899 fwd complex; r 0899 rvs complex; r 0900 1 fwd complex; r 0900 1 rvs complex; r 0900 2 fwd complex; r 0900 2 rvs complex; r 0900 3 fwd complex; r 0900 3 rvs complex; r 0901 1 fwd complex; r 0901 1 rvs complex; r 0901 2 fwd complex; r 0901 2 rvs complex; r 0901 3 fwd complex; r 0901 3 rvs complex; r 0902 1 fwd complex; r 0902 1 rvs complex; r 0902 2 fwd complex; r 0902 2 rvs complex; r 0902 3 fwd complex; r 0902 3 rvs complex; r 0903 1 fwd complex; r 0903 1 rvs complex; r 0903 2 fwd complex; r 0903 2 rvs complex; r 0903 3 fwd complex; r 0903 3 rvs complex; r 0904 fwd complex; r 0904 rvs complex; r 0905 fwd complex; r 0905 rvs complex; r 0906 1 fwd complex; r 0906 1 rvs complex; r 0906 2 fwd complex; r 0906 2 rvs complex; r 0907 1 fwd complex; r 0907 1 rvs complex; r 0907 2 fwd complex; r 0907 2 rvs complex; r 0908 1 fwd complex; r 0908 1 rvs complex; r 0908 2 fwd complex; r 0908 2 rvs complex; r 0908 3 fwd complex; r 0908 3 rvs complex; r 0908 4 fwd complex; r 0908 4 rvs complex; r 0908 5 fwd complex; r 0908 5 rvs complex; r 0909 fwd complex; r 0909 rvs complex; r 0910 complex; r 0911 complex; r 0912 complex; r 0913 complex; r 0914 complex; r 0915 complex; r 0916 complex; r 0917 complex; r 0918 complex; r 0919 complex; r 0920 complex; r 0921 1 complex; r 0921 2 complex; r 0922 complex; r 0923 complex; r 0924 1 fwd complex; r 0924 1 rvs complex; r 0924 2 fwd complex; r 0924 2 rvs complex; r 0925 1 complex; r 0925 2 complex; r 0926 1 complex; r 0926 2 complex; r 0927 complex; r 0928 complex; r 0929 complex; r 0930 complex; r 0931 1 fwd complex; r 0931 1 rvs complex; r 0931 2 fwd complex; r 0931 2 rvs complex; r 0932 complex; r 0933 complex; r 0934 complex; r 0935 complex; r 0936 1 complex; r 0936 2 complex; r 0937 complex; r 0938 complex; r 0939 complex; r 0940 fwd complex; r 0940 rvs complex; r 0941 fwd complex; r 0941 rvs complex; r 0942 fwd complex; r 0942 rvs complex; r 0943 fwd complex; r 0943 rvs complex; r 0944 1 complex; r 0944 2 complex; r 0945 complex; r 0946 complex; r 0947 1 complex; r 0947 2 complex; r 0948 1 complex; r 0948 2 complex; r 0949 1 complex; r 0949 2 complex; r 0950 complex; r 0951 complex; r 0953 1 complex; r 0953 2 complex; r 0954 complex; r 0955 complex; r 0956 complex; r 0957 complex; r 0958 complex; r 0959 complex; r 0960 fwd complex.

Boundary reactions, cytoplasm, leaves the system: r 0960 rvs complex; r 0961 fwd complex; r 0961 rvs complex; r 0962 fwd complex; r 0962 rvs complex; r 0963 1 complex; r 0963 2 complex; r 0964 complex; r 0965 1 complex; r 0965 2 complex; r 0966 complex; r 0967 1 complex; r 0967 2 complex; r 0968 complex; r 0969 complex; r 0970 1 complex; r 0970 2 complex; r 0971 complex; r 0972 complex; r 0973 fwd complex; r 0973 rvs complex; r 0974 complex; r 0975 complex; r 0976 complex; r 0977 1 complex; r 0977 2 complex; r 0978 complex; r 0979 complex; r 0980 1 fwd complex; r 0980 1 rvs complex; r 0980 2 fwd complex; r 0980 2 rvs complex; r 0980 3 fwd complex; r 0980 3 rvs complex; r 0981 complex; r 0982 1 complex; r 0982 2 complex; r 0982 3 complex; r 0983 fwd complex; r 0983 rvs complex; r 0984 fwd complex; r 0984 rvs complex; r 0985 fwd complex; r 0985 rvs complex; r 0986 fwd complex; r 0986 rvs complex; r 0987 fwd complex; r 0987 rvs complex; r 0988 complex; r 0989 1 fwd complex; r 0989 1 rvs complex; r 0989 2 fwd complex; r 0989 2 rvs complex; r 0990 complex; r 0991 1 complex; r 0991 2 complex; r 0992 complex; r 0993 complex; r 0994 complex; r 0995 complex; r 0996 complex; r 0997 complex; r 0998 complex; r 0999 complex; r 1000 complex; r 1001 1 fwd complex; r 1001 1 rvs complex; r 1001 2 fwd complex; r 1001 2 rvs complex; r 1002 complex; r 1003 complex; r 1004 complex; r 1005 complex; r 1006 complex; r 1007 complex; r 1008 1 complex; r 1008 2 complex; r 1009 1 complex; r 1009 2 complex; r 1010 fwd complex; r 1010 rvs complex; r 1011 1 fwd complex; r 1011 1 rvs complex; r 1011 2 fwd complex; r 1011 2 rvs complex; r 1012 1 fwd complex; r 1012 1 rvs complex; r 1012 2 fwd complex; r 1012 2 rvs complex; r 1013 1 fwd complex; r 1013 1 rvs complex; r 1013 2 fwd complex; r 1013 2 rvs complex; r 1014 1 fwd complex; r 1014 1 rvs complex; r 1014 2 fwd complex; r 1014 2 rvs complex; r 1015 fwd complex; r 1015 rvs complex; r 1016 fwd complex; r 1016 rvs complex; r 1017 complex; r 1018 complex; r 1019 complex; r 1020 1 fwd complex; r 1020 1 rvs complex; r 1020 2 fwd complex; r 1020 2 rvs complex; r 1021 1 fwd complex; r 1021 1 rvs complex; r 1021 2 fwd complex; r 1021 2 rvs complex; r 1021 3 fwd complex; r 1021 3 rvs complex; r 1021 4 fwd complex; r 1021 4 rvs complex; r 1021 5 fwd complex; r 1021 5 rvs complex; r 1021 6 fwd complex; r 1021 6 rvs complex; r 1021 7 fwd complex; r 1021 7 rvs complex; r 1022 fwd complex; r 1022 rvs complex; r 1023 complex; r 1024 1 complex; r 1024 2 complex; r 1025 complex; r 1026 complex; r 1027 complex; r 1028 complex; r 1029 fwd complex; r 1029 rvs complex; r 1030 fwd complex; r 1030 rvs complex; r 1031 complex; r 1032 complex; r 1033 complex; r 1034 complex; r 1035 complex; r 1036 complex; r 1037 1 complex; r 1037 2 complex; r 1038 1 fwd complex; r 1038 1 rvs complex; r 1038 2 fwd complex; r 1038 2 rvs complex; r 1038 3 fwd complex; r 1038 3 rvs complex; r 1039 1 fwd complex.

Boundary reactions, cytoplasm, leaves the system: r 1039 1 rvs complex; r 1039 2 fwd complex; r 1039 2 rvs complex; r 1039 3 fwd complex; r 1039 3 rvs complex; r 1040 1 fwd complex; r 1040 1 rvs complex; r 1040 2 fwd complex; r 1040 2 rvs complex; r 1040 3 fwd complex; r 1040 3 rvs complex; r 1040 4 fwd complex; r 1040 4 rvs complex; r 1041 complex; r 1042 complex; r 1043 complex; r 1044 complex; r 1045 complex; r 1046 fwd complex; r 1046 rvs complex; r 1047 complex; r 1048 complex; r 1049 complex; r 1050 complex; r 1051 complex; r 1052 complex; r 1053 complex; r 1054 complex; r 1055 fwd complex; r 1055 rvs complex; r 1056 1 complex; r 1056 2 complex; r 1057 1 complex; r 1057 2 complex; r 1058 complex; r 1059 complex; r 1060 complex; r 1061 complex; r 1062 fwd complex; r 1062 rvs complex; r 1063 fwd complex; r 1063 rvs complex; r 1064 fwd complex; r 1064 rvs complex; r 1065 fwd complex; r 1065 rvs complex; r 1066 fwd complex; r 1066 rvs complex; r 1067 fwd complex; r 1067 rvs complex; r 1068 1 fwd complex; r 1068 1 rvs complex; r 1068 2 fwd complex; r 1068 2 rvs complex; r 1069 complex; r 1070 complex; r 1071 fwd complex; r 1071 rvs complex; r 1072 1 fwd complex; r 1072 1 rvs complex; r 1072 2 fwd complex; r 1072 2 rvs complex; r 1073 1 complex; r 1073 2 complex; r 1074 1 complex; r 1074 2 complex; r 1075 1 fwd complex; r 1075 1 rvs complex; r 1075 2 fwd complex; r 1075 2 rvs complex; r 1075 3 fwd complex; r 1075 3 rvs complex; r 1075 4 fwd complex; r 1075 4 rvs complex; r 1076 fwd complex; r 1076 rvs complex; r 1077 fwd complex; r 1077 rvs complex; r 1078 fwd complex; r 1078 rvs complex; r 1079 fwd complex; r 1079 rvs complex; r 1080 fwd complex; r 1080 rvs complex; r 1081 1 fwd complex; r 1081 1 rvs complex; r 1081 2 fwd complex; r 1081 2 rvs complex; r 1082 1 fwd complex; r 1082 1 rvs complex; r 1082 2 fwd complex; r 1082 2 rvs complex; r 1082 3 fwd complex; r 1082 3 rvs complex; r 1082 4 fwd complex; r 1082 4 rvs complex; r 1083 1 fwd complex; r 1083 1 rvs complex; r 1083 2 fwd complex; r 1083 2 rvs complex; r 1083 3 fwd complex; r 1083 3 rvs complex; r 1083 4 fwd complex; r 1083 4 rvs complex; r 1083 5 fwd complex; r 1083 5 rvs complex; r 1084 1 fwd complex; r 1084 1 rvs complex; r 1084 2 fwd complex; r 1084 2 rvs complex; r 1084 3 fwd complex; r 1084 3 rvs complex; r 1084 4 fwd complex; r 1084 4 rvs complex; r 1084 5 fwd complex; r 1084 5 rvs complex; r 1084 6 fwd complex; r 1084 6 rvs complex; r 1085 1 fwd complex; r 1085 1 rvs complex; r 1085 2 fwd complex; r 1085 2 rvs complex; r 1086 fwd complex; r 1086 rvs complex; r 1087 fwd complex; r 1087 rvs complex; r 1088 fwd complex; r 1088 rvs complex; r 1089 complex; r 1090 1 complex; r 1090 2 complex; r 1090 3 complex; r 1090 4 complex; r 1091 1 fwd complex; r 1091 1 rvs complex; r 1091 2 fwd complex; r 1091 2 rvs complex; r 1091 3 fwd complex; r 1091 3 rvs complex; r 1091 4 fwd complex; r 1091 4 rvs complex; r 1091 5 fwd complex; r 1091 5 rvs complex; r 1092 1 fwd complex; r 1092 1 rvs complex; r 1092 2 fwd complex; r 1092 2 rvs complex; r 1092 3 fwd complex; r 1092 3 rvs complex; r 1092 4 fwd complex.

Boundary reactions, cytoplasm, leaves the system: r 1092 4 rvs complex; r 1092 5 fwd complex; r 1092 5 rvs complex; r 1093 1 fwd complex; r 1093 1 rvs complex; r 1093 2 fwd complex; r 1093 2 rvs complex; r 1093 3 fwd complex; r 1093 3 rvs complex; r 1093 4 fwd complex; r 1093 4 rvs complex; r 1093 5 fwd complex; r 1093 5 rvs complex; r 1094 1 fwd complex; r 1094 1 rvs complex; r 1094 2 fwd complex; r 1094 2 rvs complex; r 1094 3 fwd complex; r 1094 3 rvs complex; r 1094 4 fwd complex; r 1094 4 rvs complex; r 1094 5 fwd complex; r 1094 5 rvs complex; r 1095 complex; r 1096 1 fwd complex; r 1096 1 rvs complex; r 1096 2 fwd complex; r 1096 2 rvs complex; r 1097 complex; r 1098 complex; r 1099 complex; r 1100 complex; r 1101 1 complex; r 1101 2 complex; r 1102 complex; r 1103 1 complex; r 1103 2 complex; r 1104 complex; r 1105 complex; r 1106 1 complex; r 1106 2 complex; r 1107 1 complex; r 1107 2 complex; r 1108 1 complex; r 1108 2 complex; r 1108 3 complex; r 1109 1 complex; r 1109 2 complex; r 1110 1 complex; r 1110 2 complex; r 1111 1 complex; r 1111 2 complex; r 1112 1 complex; r 1112 2 complex; r 1113 1 complex; r 1113 2 complex; r 1117 fwd complex; r 1117 rvs complex; r 1118 fwd complex; r 1118 rvs complex; r 1119 fwd complex; r 1119 rvs complex; r 1120 1 fwd complex; r 1120 1 rvs complex; r 1120 2 fwd complex; r 1120 2 rvs complex; r 1121 1 complex; r 1121 2 complex; r 1121 3 complex; r 1121 4 complex; r 1121 5 complex; r 1121 6 complex; r 1121 7 complex; r 1121 8 complex; r 1122 complex; r 1123 complex; r 1124 1 fwd complex; r 1124 1 rvs complex; r 1124 2 fwd complex; r 1124 2 rvs complex; r 1124 3 fwd complex; r 1124 3 rvs complex; r 1125 1 fwd complex; r 1125 1 rvs complex; r 1125 2 fwd complex; r 1125 2 rvs complex; r 1125 3 fwd complex; r 1125 3 rvs complex; r 1126 complex; r 1127 complex; r 1128 complex; r 1129 1 complex; r 1129 2 complex; r 1130 1 complex; r 1130 2 complex; r 1131 1 fwd complex; r 1131 1 rvs complex; r 1131 2 fwd complex; r 1131 2 rvs complex; r 1132 fwd complex; r 1132 rvs complex; r 1133 complex; r 1134 complex; r 1135 complex; r 1136 1 fwd complex; r 1136 1 rvs complex; r 1136 2 fwd complex; r 1136 2 rvs complex; r 1136 3 fwd complex; r 1136 3 rvs complex; r 1136 4 fwd complex; r 1136 4 rvs complex; r 1136 5 fwd complex; r 1136 5 rvs complex; r 1136 6 fwd complex; r 1136 6 rvs complex; r 1136 7 fwd complex; r 1136 7 rvs complex; r 1137 complex; r 1138 1 complex; r 1138 2 complex; r 1138 3 complex; r 1139 1 complex; r 1139 2 complex; r 1139 3 complex; r 1140 1 complex; r 1140 2 complex; r 1141 1 fwd complex; r 1141 1 rvs complex; r 1141 2 fwd complex; r 1141 2 rvs complex; r 1142 complex; r 1143 complex; r 1144 complex; r 1145 1 complex; r 1145 2 complex; r 1145 3 complex; r 1145 4 complex; r 1145 5 complex; r 1145 6 complex; r 1145 7 complex; r 1146 1 complex; r 1146 2 complex; r 1146 3 complex; r 1146 4 complex; r 1146 5 complex; r 1146 6 complex; r 1146 7 complex; r 1147 complex; r 1148 1 complex.

Boundary reactions, cytoplasm, leaves the system: r 1148 2 complex; r 1148 3 complex; r 1148 4 complex; r 1148 5 complex; r 1148 6 complex; r 1148 7 complex; r 1149 1 complex; r 1149 2 complex; r 1149 3 complex; r 1149 4 complex; r 1149 5 complex; r 1149 6 complex; r 1149 7 complex; r 1150 complex; r 1151 fwd complex; r 1151 rvs complex; r 1152 complex; r 1153 complex; r 1154 complex; r 1155 complex; r 1156 complex; r 1157 1 complex; r 1157 2 complex; r 1158 fwd complex; r 1158 rvs complex; r 1159 1 fwd complex; r 1159 1 rvs complex; r 1159 2 fwd complex; r 1159 2 rvs complex; r 1160 complex; r 1161 complex; r 1162 fwd complex; r 1162 rvs complex; r 1163 complex; r 1164 complex; r 1165 complex; r 1166 1 fwd complex; r 1166 1 rvs complex; r 1166 2 fwd complex; r 1166 2 rvs complex; r 1166 3 fwd complex; r 1166 3 rvs complex; r 1167 1 fwd complex; r 1167 1 rvs complex; r 1167 2 fwd complex; r 1167 2 rvs complex; r 1168 fwd complex; r 1168 rvs complex; r 1169 complex; r 1170 complex; r 1171 fwd complex; r 1171 rvs complex; r 1172 1 complex; r 1172 2 complex; r 1173 1 fwd complex; r 1173 1 rvs complex; r 1173 2 fwd complex; r 1173 2 rvs complex; r 1173 3 fwd complex; r 1173 3 rvs complex; r 1173 4 fwd complex; r 1173 4 rvs complex; r 1173 5 fwd complex; r 1173 5 rvs complex; r 1173 6 fwd complex; r 1173 6 rvs complex; r 1173 7 fwd complex; r 1173 7 rvs complex; r 1174 complex; r 1175 1 fwd complex; r 1175 1 rvs complex; r 1175 2 fwd complex; r 1175 2 rvs complex; r 1176 1 fwd complex; r 1176 1 rvs complex; r 1176 2 fwd complex; r 1176 2 rvs complex; r 1176 3 fwd complex; r 1176 3 rvs complex; r 1176 4 fwd complex; r 1176 4 rvs complex; r 1176 5 fwd complex; r 1176 5 rvs complex; r 1176 6 fwd complex; r 1176 6 rvs complex; r 1177 fwd complex; r 1177 rvs complex; r 1178 fwd complex; r 1178 rvs complex; r 1179 fwd complex; r 1179 rvs complex; r 1180 1 complex; r 1180 2 complex; r 1180 3 complex; r 1181 complex; r 1182 fwd complex; r 1182 rvs complex; r 1183 complex; r 1184 complex; r 1185 fwd complex; r 1185 rvs complex; r 1186 complex; r 1187 complex; r 1188 fwd complex; r 1188 rvs complex; r 1189 complex; r 1190 fwd complex; r 1190 rvs complex; r 1191 1 complex; r 1191 2 complex; r 1191 3 complex; r 1192 1 complex; r 1192 2 complex; r 1193 1 complex; r 1193 2 complex; r 1194 1 complex; r 1194 2 complex; r 1194 3 complex; r 1195 complex; r 1196 complex; r 1197 complex; r 1198 complex; r 1199 complex; r 1200 1 complex; r 1200 2 complex; r 1200 3 complex; r 1201 1 complex; r 1201 2 complex; r 1202 complex; r 1203 complex; r 1204 complex; r 1205 1 complex; r 1205 2 complex; r 1206 1 complex; r 1206 2 complex; r 1207 fwd complex; r 1207 rvs complex; r 1208 fwd complex; r 1208 rvs complex; r 1209 complex; r 1210 complex; r 1211 complex; r 1212 fwd complex; r 1212 rvs complex; r 1213 fwd complex; r 1213 rvs complex; r 1214 complex; r 1215 complex; r 1216 complex; r 1217 fwd complex.

Boundary reactions, cytoplasm, leaves the system: r 1217 rvs complex; r 1218 1 complex; r 1218 2 complex; r 1218 3 complex; r 1220 1 complex; r 1220 2 complex; r 1220 3 complex; r 1220 4 complex; r 1220 5 complex; r 1221 1 complex; r 1221 2 complex; r 1221 3 complex; r 1221 4 complex; r 1222 1 complex; r 1222 2 complex; r 1222 3 complex; r 1222 4 complex; r 1222 5 complex; r 1223 1 complex; r 1223 10 complex; r 1223 11 complex; r 1223 12 complex; r 1223 13 complex; r 1223 14 complex; r 1223 15 complex; r 1223 16 complex; r 1223 17 complex; r 1223 18 complex; r 1223 19 complex; r 1223 2 complex; r 1223 20 complex; r 1223 3 complex; r 1223 4 complex; r 1223 5 complex; r 1223 6 complex; r 1223 7 complex; r 1223 8 complex; r 1223 9 complex; r 1224 1 complex; r 1224 2 complex; r 1224 3 complex; r 1224 4 complex; r 1225 1 complex; r 1225 10 complex; r 1225 11 complex; r 1225 12 complex; r 1225 13 complex; r 1225 14 complex; r 1225 15 complex; r 1225 16 complex; r 1225 17 complex; r 1225 18 complex; r 1225 19 complex; r 1225 2 complex; r 1225 20 complex; r 1225 3 complex; r 1225 4 complex; r 1225 5 complex; r 1225 6 complex; r 1225 7 complex; r 1225 8 complex; r 1225 9 complex; r 1226 1 complex; r 1226 2 complex; r 1226 3 complex; r 1226 4 complex; r 1227 1 complex; r 1227 10 complex; r 1227 11 complex; r 1227 12 complex; r 1227 13 complex; r 1227 14 complex; r 1227 15 complex; r 1227 16 complex; r 1227 17 complex; r 1227 18 complex; r 1227 19 complex; r 1227 2 complex; r 1227 3 complex; r 1227 4 complex; r 1227 5 complex; r 1227 6 complex; r 1227 7 complex; r 1227 8 complex; r 1227 9 complex; r 1228 1 complex; r 1228 2 complex; r 1228 3 complex; r 1229 1 complex; r 1229 10 complex; r 1229 11 complex; r 1229 12 complex; r 1229 13 complex; r 1229 14 complex; r 1229 15 complex; r 1229 16 complex; r 1229 17 complex; r 1229 18 complex; r 1229 19 complex; r 1229 2 complex; r 1229 3 complex; r 1229 4 complex; r 1229 5 complex; r 1229 6 complex; r 1229 7 complex; r 1229 8 complex; r 1229 9 complex; r 1230 1 complex; r 1230 2 complex; r 1230 3 complex; r 1231 1 complex; r 1231 10 complex; r 1231 11 complex; r 1231 12 complex; r 1231 13 complex; r 1231 14 complex; r 1231 15 complex; r 1231 16 complex; r 1231 17 complex; r 1231 18 complex; r 1231 19 complex; r 1231 2 complex; r 1231 3 complex; r 1231 4 complex; r 1231 5 complex; r 1231 6 complex; r 1231 7 complex; r 1231 8 complex; r 1231 9 complex; r 1232 1 complex; r 1232 2 complex; r 1232 3 complex; r 1232 4 complex; r 1232 5 complex; r 1233 1 complex; r 1233 2 complex; r 1233 3 complex; r 1233 4 complex; r 1234 1 complex; r 1234 2 complex; r 1234 3 complex; r 1234 4 complex; r 1234 5 complex; r 1235 1 complex; r 1235 2 complex; r 1235 3 complex; r 1235 4 complex; r 1236 1 complex; r 1236 2 complex; r 1236 3 complex.

Boundary reactions, cytoplasm, leaves the system: r 1236 4 complex; r 1236 5 complex; r 1237 1 complex; r 1237 2 complex; r 1237 3 complex; r 1237 4 complex; r 1238 1 complex; r 1238 2 complex; r 1238 3 complex; r 1238 4 complex; r 1238 5 complex; r 1239 1 complex; r 1239 2 complex; r 1239 3 complex; r 1239 4 complex; r 1240 1 complex; r 1240 2 complex; r 1240 3 complex; r 1240 4 complex; r 1240 5 complex; r 1241 1 complex; r 1241 2 complex; r 1241 3 complex; r 1241 4 complex; r 1242 complex; r 1243 1 complex; r 1243 10 complex; r 1243 2 complex; r 1243 3 complex; r 1243 4 complex; r 1243 5 complex; r 1243 6 complex; r 1243 7 complex; r 1243 8 complex; r 1243 9 complex; r 1244 1 complex; r 1244 2 complex; r 1244 3 complex; r 1244 4 complex; r 1244 5 complex; r 1245 1 complex; r 1245 2 complex; r 1245 3 complex; r 1245 4 complex; r 1246 1 complex; r 1246 2 complex; r 1246 3 complex; r 1246 4 complex; r 1246 5 complex; r 1247 1 complex; r 1247 2 complex; r 1247 3 complex; r 1247 4 complex; r 1248 1 complex; r 1248 10 complex; r 1248 2 complex; r 1248 3 complex; r 1248 4 complex; r 1248 5 complex; r 1248 6 complex; r 1248 7 complex; r 1248 8 complex; r 1248 9 complex; r 1249 1 complex; r 1249 2 complex; r 1249 3 complex; r 1249 4 complex; r 1250 1 complex; r 1250 2 complex; r 1250 3 complex; r 1250 4 complex; r 1250 5 complex; r 1251 1 complex; r 1251 2 complex; r 1251 3 complex; r 1251 4 complex; r 1252 1 complex; r 1252 2 complex; r 1252 3 complex; r 1252 4 complex; r 1252 5 complex; r 1253 1 complex; r 1253 2 complex; r 1253 3 complex; r 1253 4 complex; r 1254 1 complex; r 1254 2 complex; r 1254 3 complex; r 1254 4 complex; r 1254 5 complex; r 1255 1 complex; r 1255 2 complex; r 1255 3 complex; r 1255 4 complex; r 1256 1 complex; r 1256 10 complex; r 1256 11 complex; r 1256 2 complex; r 1256 3 complex; r 1256 4 complex; r 1256 5 complex; r 1256 6 complex; r 1256 7 complex; r 1256 8 complex; r 1256 9 complex; r 1257 1 complex; r 1257 2 complex; r 1257 3 complex; r 1257 4 complex; r 1258 1 complex; r 1258 2 complex; r 1258 3 complex; r 1258 4 complex; r 1258 5 complex; r 1259 1 complex; r 1259 2 complex; r 1259 3 complex; r 1259 4 complex; r 1260 1 complex; r 1260 10 complex; r 1260 2 complex; r 1260 3 complex; r 1260 4 complex; r 1260 5 complex; r 1260 6 complex; r 1260 7 complex; r 1260 8 complex; r 1260 9 complex; r 1261 1 complex; r 1261 2 complex; r 1261 3 complex; r 1261 4 complex; r 1262 1 complex; r 1262 2 complex; r 1262 3 complex; r 1262 4 complex; r 1262 5 complex; r 1263 1 complex; r 1263 2 complex; r 1263 3 complex; r 1263 4 complex; r 1264 1 complex; r 1264 2 complex; r 1264 3 complex; r 1264 4 complex; r 1264 5 complex; r 1265 1 complex; r 1265 2 complex; r 1265 3 complex; r 1265 4 complex.

Boundary reactions, cytoplasm, leaves the system: r 1266 1 complex; r 1266 2 complex; r 1266 3 complex; r 1266 4 complex; r 1266 5 complex; r 1267 1 complex; r 1267 2 complex; r 1267 3 complex; r 1267 4 complex; r 1268 1 complex; r 1268 2 complex; r 1268 3 complex; r 1268 4 complex; r 1268 5 complex; r 1269 1 complex; r 1269 2 complex; r 1269 3 complex; r 1269 4 complex; r 1270 1 complex; r 1270 2 complex; r 1270 3 complex; r 1270 4 complex; r 1270 5 complex; r 1271 1 complex; r 1271 2 complex; r 1271 3 complex; r 1271 4 complex; r 1272 1 complex; r 1272 2 complex; r 1272 3 complex; r 1272 4 complex; r 1272 5 complex; r 1273 1 complex; r 1273 2 complex; r 1273 3 complex; r 1273 4 complex; r 1274 1 complex; r 1274 2 complex; r 1274 3 complex; r 1274 4 complex; r 1274 5 complex; r 1275 1 complex; r 1275 2 complex; r 1275 3 complex; r 1275 4 complex; r 1276 1 complex; r 1276 2 complex; r 1276 3 complex; r 1276 4 complex; r 1276 5 complex; r 1277 1 complex; r 1277 2 complex; r 1277 3 complex; r 1277 4 complex; r 1277 5 complex; r 1278 1 complex; r 1278 2 complex; r 1278 3 complex; r 1278 4 complex; r 1278 5 complex; r 1279 1 complex; r 1279 2 complex; r 1279 3 complex; r 1280 1 complex; r 1280 10 complex; r 1280 11 complex; r 1280 12 complex; r 1280 13 complex; r 1280 14 complex; r 1280 15 complex; r 1280 16 complex; r 1280 17 complex; r 1280 18 complex; r 1280 19 complex; r 1280 2 complex; r 1280 3 complex; r 1280 4 complex; r 1280 5 complex; r 1280 6 complex; r 1280 7 complex; r 1280 8 complex; r 1280 9 complex; r 1281 complex; r 1282 1 complex; r 1282 2 complex; r 1282 3 complex; r 1282 4 complex; r 1282 5 complex; r 1283 1 complex; r 1283 2 complex; r 1283 3 complex; r 1283 4 complex; r 1284 1 complex; r 1284 2 complex; r 1284 3 complex; r 1284 4 complex; r 1284 5 complex; r 1285 1 complex; r 1285 2 complex; r 1285 3 complex; r 1285 4 complex; r 1286 1 complex; r 1286 2 complex; r 1286 3 complex; r 1287 1 complex; r 1287 10 complex; r 1287 11 complex; r 1287 12 complex; r 1287 13 complex; r 1287 14 complex; r 1287 15 complex; r 1287 16 complex; r 1287 17 complex; r 1287 18 complex; r 1287 19 complex; r 1287 2 complex; r 1287 3 complex; r 1287 4 complex; r 1287 5 complex; r 1287 6 complex; r 1287 7 complex; r 1287 8 complex; r 1287 9 complex; r 1288 1 complex; r 1288 2 complex; r 1288 3 complex; r 1288 4 complex; r 1288 5 complex; r 1289 1 complex; r 1289 2 complex; r 1289 3 complex; r 1290 1 complex; r 1290 10 complex; r 1290 11 complex; r 1290 12 complex; r 1290 13 complex; r 1290 14 complex; r 1290 15 complex; r 1290 16 complex; r 1290 17 complex; r 1290 18 complex; r 1290 19 complex; r 1290 2 complex; r 1290 3 complex; r 1290 4 complex; r 1290 5 complex; r 1290 6 complex; r 1290 7 complex; r 1290 8 complex; r 1290 9 complex.

Boundary reactions, cytoplasm, leaves the system: r 1291 complex; r 1292 complex; r 1293 1 complex; r 1293 2 complex; r 1293 3 complex; r 1293 4 complex; r 1294 1 complex; r 1294 2 complex; r 1294 3 complex; r 1294 4 complex; r 1294 5 complex; r 1295 1 complex; r 1295 2 complex; r 1295 3 complex; r 1295 4 complex; r 1296 1 complex; r 1296 2 complex; r 1296 3 complex; r 1297 1 complex; r 1297 10 complex; r 1297 2 complex; r 1297 3 complex; r 1297 4 complex; r 1297 5 complex; r 1297 6 complex; r 1297 7 complex; r 1297 8 complex; r 1297 9 complex; r 1298 complex; r 1299 1 complex; r 1299 2 complex; r 1299 3 complex; r 1300 1 complex; r 1300 10 complex; r 1300 11 complex; r 1300 12 complex; r 1300 13 complex; r 1300 14 complex; r 1300 15 complex; r 1300 16 complex; r 1300 17 complex; r 1300 18 complex; r 1300 2 complex; r 1300 3 complex; r 1300 4 complex; r 1300 5 complex; r 1300 6 complex; r 1300 7 complex; r 1300 8 complex; r 1300 9 complex; r 1301 1 complex; r 1301 2 complex; r 1301 3 complex; r 1302 1 complex; r 1302 10 complex; r 1302 11 complex; r 1302 12 complex; r 1302 13 complex; r 1302 14 complex; r 1302 15 complex; r 1302 16 complex; r 1302 17 complex; r 1302 18 complex; r 1302 19 complex; r 1302 2 complex; r 1302 3 complex; r 1302 4 complex; r 1302 5 complex; r 1302 6 complex; r 1302 7 complex; r 1302 8 complex; r 1302 9 complex; r 1303 1 complex; r 1303 2 complex; r 1303 3 complex; r 1303 4 complex; r 1303 5 complex; r 1304 1 complex; r 1304 2 complex; r 1304 3 complex; r 1304 4 complex; r 1305 1 complex; r 1305 2 complex; r 1305 3 complex; r 1305 4 complex; r 1305 5 complex; r 1306 1 complex; r 1306 2 complex; r 1306 3 complex; r 1306 4 complex; r 1307 1 complex; r 1307 2 complex; r 1307 3 complex; r 1307 4 complex; r 1307 5 complex; r 1308 1 complex; r 1308 2 complex; r 1308 3 complex; r 1308 4 complex; r 1308 5 complex; r 1309 1 complex; r 1309 2 complex; r 1309 3 complex; r 1309 4 complex; r 1310 10 fwd complex; r 1310 10 rvs complex; r 1310 11 fwd complex; r 1310 11 rvs complex; r 1310 12 fwd complex; r 1310 12 rvs complex; r 1310 13 fwd complex; r 1310 13 rvs complex; r 1310 1 fwd complex; r 1310 1 rvs complex; r 1310 2 fwd complex; r 1310 2 rvs complex; r 1310 3 fwd complex; r 1310 3 rvs complex; r 1310 4 fwd complex; r 1310 4 rvs complex; r 1310 5 fwd complex; r 1310 5 rvs complex; r 1310 6 fwd complex; r 1310 6 rvs complex; r 1310 7 fwd complex; r 1310 7 rvs complex; r 1310 8 fwd complex; r 1310 8 rvs complex; r 1310 9 fwd complex; r 1310 9 rvs complex; r 1311 1 fwd complex; r 1311 1 rvs complex; r 1311 2 fwd complex; r 1311 2 rvs complex; r 1312 1 fwd complex; r 1312 1 rvs complex; r 1312 2 fwd complex; r 1312 2 rvs complex; r 1313 1 fwd complex; r 1313 1 rvs complex; r 1313 2 fwd complex; r 1313 2 rvs complex; r 1314 1 fwd complex; r 1314 1 rvs complex; r 1314 2 fwd complex; r 1314 2 rvs complex; r 1315 1 fwd complex; r 1315 1 rvs complex; r 1315 2 fwd complex; r 1315 2 rvs complex.